Carbon fixation pathways in prokaryotes in Escherichia coli O111:H- (strain 11128 / EHEC)
Subsystem of Path2Models BMID000000141459, a genome-scale metabolic model of Escherichia coli O111:H- (strain 11128 / EHEC). It holds 31 reactions and 78 genes.
The model assigns no subsystems; reactions are grouped by the KEGG pathway of their KEGG reaction, so a group may be only a fragment of its pathway. Arrows are two-way because the pipeline did not curate directions.

1. Succinate:CoA ligase (ADP-forming), EC 6.2.1.4, 6.2.1.5
   ADP + phosphate + succinyl-CoA(5-) <-> CoA + succinate(2-) + ATP  (intracellular)
   Genes: ECO111_0744 or ECO111_0745

2. Succinate:(acceptor) oxidoreductase, EC 1.3.5.1, 1.3.99.1
   H(+) + succinate(2-) + FAD <-> H(+) + FADH2 + fumarate(2-)  (intracellular)
   Genes: ECO111_0738 or ECO111_0739 or ECO111_0740 or ECO111_0741 or ECO111_5057 or ECO111_5058 or ECO111_5059 or ECO111_5060

3. (S)-malate hydro-lyase (fumarate-forming), EC 4.2.1.2
   H2O + fumarate(2-) <-> (S)-malate  (intracellular)
   Genes: ECO111_2080 or ECO111_2081 or ECO111_4992 or MetaCyc_GJCW_2139_MONOMER

4. (S)-malate:NAD+ oxidoreductase, EC 1.1.1.299, 1.1.1.37, 1.1.1.38
   H(+) + NADH(2-) + oxaloacetate <-> NAD(+) + (S)-malate  (intracellular)
   Genes: ECO111_4056

5. succinyl-CoA:malate CoA-transferase, EC 2.8.3.-
   succinyl-CoA(5-) + (S)-malate <-> (S)-malyl-CoA + succinate(2-)  (intracellular)
   Genes: ECO111_0744 or ECO111_0745

6. (3S)-3-carboxy-3-hydroxypropanoyl-CoA glyoxylate-lyase (acetyl-CoA-forming), EC 4.1.3.24
   acetyl-CoA(4-) + glyoxylate <-> (S)-malyl-CoA  (intracellular)

7. (S)-3-Hydroxybutanoyl-CoA:NAD+ oxidoreductase, EC 1.1.1.157, 1.1.1.211, 1.1.1.35
   H(+) + NADH(2-) + acetoacetyl-CoA(4-) <-> (S)-3-hydroxybutanoyl-CoA(4-) + NAD(+)  (intracellular)
   Genes: ECO111_3088 or ECO111_4672 or ECO111_1789

8. (S)-3-Hydroxybutanoyl-CoA hydro-lyase, EC 4.2.1.-, 4.2.1.116, 4.2.1.17, 4.2.1.55
   H2O + crotonoyl-CoA(4-) <-> (S)-3-hydroxybutanoyl-CoA(4-)  (intracellular)
   Genes: ECO111_1787 or ECO111_3088 or ECO111_4672 or MetaCyc_GJCW_1835_MONOMER or MetaCyc_GJCW_4839_MONOMER

9. 5-methyltetrahydrofolate:NAD+ oxidoreductase, EC 1.5.1.20
   H(+) + NADH(2-) + (6R)-5,10-methylenetetrahydrofolate <-> 5-methyltetrahydrofolate(2-) + NAD(+)  (intracellular)
   Genes: ECO111_4767 or MetaCyc_GJCW_4941_MONOMER

10. isocitrate hydro-lyase (cis-aconitate-forming), EC 4.2.1.3
   H2O + cis-aconitate(3-) <-> isocitrate(3-)  (intracellular)
   Genes: ECO111_0119 or ECO111_0782 or ECO111_1657

11. Isocitrate:NADP+ oxidoreductase (decarboxylating), EC 1.1.1.42
   CO(2) + 2-oxoglutarate + NADPH <-> NADP(+) + isocitrate(3-)  (intracellular)
   Genes: ECO111_1484

12. 3-hydroxypropionate:NADP+ oxidoreductase, EC 1.1.1.-, 1.1.1.298
   H(+) + 3-oxopropanoate + NADPH <-> NADP(+) + 3-hydroxypropanoate  (intracellular)
   Genes: ECO111_1942 or ECO111_1197

13. 3-hydroxypropionate:CoA ligase (AMP-forming), EC 6.2.1.36
   diphosphate(3-) + 3-hydroxypropanoyl-CoA(4-) + AMP <-> CoA + ATP + 3-hydroxypropanoate  (intracellular)
   Genes: MetaCyc_GJCW_382_MONOMER

14. 5,10-methylenetetrahydrofolate:NADP+ oxidoreductase, EC 1.5.1.5
   (6R)-5,10-methylenetetrahydrofolate + NADP(+) <-> (6R)-5,10-methenyltetrahydrofolate + NADPH  (intracellular)
   Genes: ECO111_0561 or MetaCyc_GJCW_573_MONOMER

15. 5,10-Methenyltetrahydrofolate 5-hydrolase (decyclizing), EC 3.5.4.9, 6.3.4.3
   H2O + (6R)-5,10-methenyltetrahydrofolate <-> H(+) + 10-formyltetrahydrofolate(2-)  (intracellular)
   Genes: ECO111_0561 or MetaCyc_GJCW_573_MONOMER

16. Formate:tetrahydrofolate ligase (ADP-forming), EC 3.5.4.9, 6.3.4.3
   ATP + formate + (6S)-5,6,7,8-tetrahydrofolate <-> 10-formyltetrahydrofolate(2-) + ADP + phosphate  (intracellular)
   Genes: ECO111_2357 or ECO111_3224 or ECO111_4823

17. formate:NADP+ oxidoreductase, EC 1.2.1.2, 1.2.1.43
   formate + NADP(+) <-> CO(2) + NADPH  (intracellular)
   Genes: ECO111_1864 or ECO111_1865 or ECO111_1866 or ECO111_4715 or ECO111_4716 or ECO111_4717 or ECO111_4955

18. phosphate:oxaloacetate carboxy-lyase (adding phosphate;phosphoenolpyruvate-forming), EC 4.1.1.31
   H(+) + oxaloacetate + phosphate <-> CO(2) + H2O + phosphoenolpyruvate  (intracellular)
   Genes: ECO111_4781 or ECO111_4212

19. pyruvate:ferredoxin 2-oxidoreductase (CoA-acetylating), EC 1.2.7.-, 1.2.7.1
   H(+) + CO(2) + reduced ferredoxin + acetyl-CoA(4-) <-> CoA + oxidized ferredoxin + pyruvate  (intracellular)
   Genes: ECO111_0115 or ECO111_0116 or ECO111_0117 or ECO111_0891 or ECO111_0971 or ECO111_3938 or ECO111_4776 or ECO111_1770

20. 2-oxoglutarate:ferredoxin oxidoreductase (decarboxylating), EC 1.2.7.3
   2 H(+) + CO(2) + 2 reduced ferredoxin + succinyl-CoA(5-) <-> CoA + 2 oxidized ferredoxin + 2-oxoglutarate  (intracellular)
   Genes: ECO111_0117 or ECO111_0742 or ECO111_0743

21. ATP:pyruvate,water phosphotransferase, EC 2.7.9.2
   H2O + pyruvate + ATP <-> 2 H(+) + AMP + phosphoenolpyruvate + phosphate  (intracellular)
   Genes: ECO111_2172 or ECO111_2145 or ECO111_2362 or MetaCyc_GJCW_2235_MONOMER

22. citrate hydro-lyase (cis-aconitate-forming), EC 4.2.1.3, 4.2.1.4
   H2O + cis-aconitate(3-) <-> citrate  (intracellular)
   Genes: ECO111_0119 or ECO111_0782 or ECO111_1657 or MetaCyc_GJCW_120_MONOMER or MetaCyc_GJCW_1708_MONOMER

23. acetyl-CoA:oxaloacetate C-acetyltransferase [(pro-S)-carboxymethyl-forming, ADP-phosphorylating], EC 2.3.3.8, 4.1.3.6
   CoA + citrate + ATP <-> acetyl-CoA(4-) + oxaloacetate + ADP + phosphate  (intracellular)
   Genes: ECO111_0737 or ECO111_0646 or ECO111_0647 or ECO111_0648

24. Acetate:CoA ligase (AMP-forming), EC 6.2.1.1
   diphosphate(3-) + AMP + acetyl-CoA(4-) <-> CoA + acetate + ATP  (intracellular)
   Genes: ECO111_4945

25. ATP:acetate phosphotransferase, EC 2.7.2.1, 2.7.2.15
   acetyl phosphate(2-) + ADP <-> acetate + ATP  (intracellular)
   Genes: ECO111_3044 or MetaCyc_GJCW_3139_MONOMER

26. Acetyl-CoA:acetyl-CoA C-acetyltransferase, EC 2.3.1.16, 2.3.1.9
   CoA + acetoacetyl-CoA(4-) <-> 2 acetyl-CoA(4-)  (intracellular)
   Genes: ECO111_3573

27. acetyl-CoA:phosphate acetyltransferase, EC 2.3.1.8
   CoA + acetyl phosphate(2-) <-> acetyl-CoA(4-) + phosphate  (intracellular)
   Genes: ECO111_3045 or ECO111_3178 or MetaCyc_GJCW_3140_MONOMER or MetaCyc_GJCW_3280_MONOMER or MetaCyc_GJCW_3285_MONOMER

28. Acetyl-CoA:carbon-dioxide ligase (ADP-forming), EC 6.4.1.2
   H(+) + malonyl-CoA(5-) + ADP + phosphate <-> acetyl-CoA(4-) + ATP + bicarbonate  (intracellular)
   Genes: ECO111_0186 or ECO111_3064 or ECO111_4074 or ECO111_4075

29. (R)-Methylmalonyl-CoA CoA-carbonylmutase, EC 5.4.99.2
   succinyl-CoA(5-) <-> (R)-methylmalonyl-CoA(5-)  (intracellular)
   Genes: ECO111_3653

30. 3-Hydroxypropionyl-CoA hydro-lyase, EC 4.2.1.116, 4.2.1.17
   H2O + acryloyl-CoA(4-) <-> 3-hydroxypropanoyl-CoA(4-)  (intracellular)
   Genes: ECO111_1787 or ECO111_3088 or ECO111_4672 or MetaCyc_GJCW_382_MONOMER

31. Vinylacetyl-CoA delta3-delta2-isomerase, EC 5.3.3.3
   crotonoyl-CoA(4-) <-> vinylacetyl-CoA(4-)  (intracellular)
   Genes: MetaCyc_GJCW_4839_MONOMER

Genes: ECO111_4945, ECO111_0744, ECO111_0745, ECO111_2080, ECO111_2081, ECO111_4992, MetaCyc_GJCW_2139_MONOMER, ECO111_0119, ECO111_0782, ECO111_1657, MetaCyc_GJCW_120_MONOMER, MetaCyc_GJCW_1708_MONOMER, ECO111_4056, ECO111_3088, ECO111_4672, ECO111_1789, ECO111_1787, MetaCyc_GJCW_1835_MONOMER, MetaCyc_GJCW_4839_MONOMER, ECO111_3573, ECO111_1942, ECO111_1197, ECO111_3653, MetaCyc_GJCW_382_MONOMER, ECO111_3045, ECO111_3178, MetaCyc_GJCW_3140_MONOMER, MetaCyc_GJCW_3280_MONOMER, MetaCyc_GJCW_3285_MONOMER, ECO111_3044, MetaCyc_GJCW_3139_MONOMER, ECO111_1484, ECO111_4781, ECO111_4212, ECO111_2172, ECO111_2145, ECO111_2362, MetaCyc_GJCW_2235_MONOMER, ECO111_0186, ECO111_3064, ECO111_4074, ECO111_4075, ECO111_0738, ECO111_0739, ECO111_0740, ECO111_0741, ECO111_5057, ECO111_5058, ECO111_5059, ECO111_5060, ECO111_4767, MetaCyc_GJCW_4941_MONOMER, ECO111_0561, MetaCyc_GJCW_573_MONOMER, ECO111_2357, ECO111_3224, ECO111_4823, ECO111_0115, ECO111_0116, ECO111_0117, ECO111_0891, ECO111_0971, ECO111_3938, ECO111_4776, ECO111_1770, ECO111_0737, ECO111_0646, ECO111_0647, ECO111_0648, ECO111_0742, ECO111_0743, ECO111_1864, ECO111_1865, ECO111_1866, ECO111_4715, ECO111_4716, ECO111_4717, ECO111_4955